One subsystem of AGORA2 Escherichia coli H730, a genome-scale metabolic model of Escherichia coli H730, version 2.01: 7 reactions and 6 genes.

reaction | equation | compartment | EC | gene rule | PMID
carbamate hydro-lyase | Cyanate + Water -> Carbamate | cytosol | 4.2.1.104 | WP_000616243.1 or ESSG_RS20555 | -
carbamate hydro-lyase | Carbamate + 2 proton <-> Carbon dioxide + Ammonium | cytosol | 4.2.1.104 | ESSG_RS20555 or WP_000616243.1 | -
Cyanate C-N-lyase | Cyanate + proton + Bicarbonate <-> Carbamate + Carbon dioxide | cytosol | - | ESSG_RS20555 or WP_000616243.1 | -
NADH:hydroxylamine oxidoreductase | Water + Nicotinamide adenine dinucleotide + Ammonium <-> 2 proton + Hydroxylamine + Nicotinamide adenine dinucleotide - reduced | cytosol | - | WP_000458809.1 or ESSG_RS17625 | -
nitric oxide dioxygenase | Nicotinamide adenine dinucleotide - reduced + 2 Nitric oxide + 2 O2 -> proton + Nicotinamide adenine dinucleotide + 2 Nitrate | cytosol | 1.14.12.17 | 656413.3.3637_88.peg | -
nitric oxide dioxygenase | Nicotinamide adenine dinucleotide phosphate - reduced + 2 Nitric oxide + 2 O2 -> proton + Nicotinamide adenine dinucleotide phosphate + 2 Nitrate | cytosol | 1.14.12.17 | 656413.3.3637_88.peg | -
Ureidoglycolate hydrolase | Water + 2 proton + (-)-Ureidoglycolate -> Carbon dioxide + glyoxylate + 2 Ammonium | cytosol | 3.5.3.19 | ESSG_RS19780 | -

Genes: WP_000616243.1, ESSG_RS20555, WP_000458809.1, ESSG_RS17625, 656413.3.3637_88.peg, ESSG_RS19780

Subsystem: Nitrogen metabolism